output_pathwaytools_sf301 (PaulineGHG/aucomana): L-lysine biosynthesis VI
Organism: an organism or community that the file does not name
6 reactions and 8 genes.

1. aspartate-semialdehyde dehydrogenase (ASPARTATE-SEMIALDEHYDE-DEHYDROGENASE-RXN)
   NADP+ + L-aspartate 4-semialdehyde + phosphate ⇌ L-aspartyl-4-phosphate + NADPH + H+  (cytosol)
   Genes: SF3456

2. aspartokinase III (ASPARTATEKIN-RXN)
   L-aspartate + ATP → L-aspartyl-4-phosphate + ADP  (cytosol)
   Genes: (SF4018) or (SF0002) or (SF4181)

3. diaminopimelate epimerase (DIAMINOPIMEPIM-RXN)
   L,L-diaminopimelate ⇌ meso-diaminopimelate  (cytosol)
   Genes: SF3887

4. diaminopimelate decarboxylase (DIAMINOPIMDECARB-RXN)
   meso-diaminopimelate + H+ → L-lysine + CO2  (cytosol)
   Genes: SF2848

5. dihydrodipicolinate synthase (DIHYDRODIPICSYN-RXN)
   pyruvate + L-aspartate 4-semialdehyde → (2S,4S)-4-hydroxy-2,3,4,5-tetrahydrodipicolinate + H2O + H+  (cytosol)
   Genes: SF2521

6. dihydrodipicolinate reductase (RXN-14014)
   (2S,4S)-4-hydroxy-2,3,4,5-tetrahydrodipicolinate + NAD(P)H + H+ → (S)-2,3,4,5-tetrahydrodipicolinate + NAD(P)+ + H2O  (cytosol)
   Genes: SF0028

Genes: SF3456, SF4018, SF0002, SF4181, SF2848, SF3887, SF2521, SF0028